A KEGG organism pathway
Organism: Bacillus sp. LM 4-2 (Prokaryotes > Bacteria > Bacilli > Bacillus)
Derived from the reference map by orthology, which does not show that the pathway is active here.

## Reaction sequence 1
1) D-Ribulose 5-phosphate + Formaldehyde <=> D-arabino-Hex-3-ulose 6-phosphate (R05338, EC 4.1.2.43). Catalysed by 3-hexulose-6-phosphate synthase: BsLM_0362.
2) D-arabino-Hex-3-ulose 6-phosphate <=> D-Fructose 6-phosphate (R05339, EC 5.3.1.27). Catalysed by 6-phospho-3-hexuloisomerase: BsLM_0361.
3) D-Fructose 6-phosphate => D-Fructose 1,6-bisphosphate. ATP + D-Fructose 6-phosphate <=> ADP + D-Fructose 1,6-bisphosphate (R00756, EC 2.7.1.11). Catalysed by 6-phosphofructokinase 1: BsLM_2899.
4) D-Fructose 1,6-bisphosphate <=> D-Glyceraldehyde 3-phosphate. D-Fructose 1,6-bisphosphate <=> Glycerone phosphate + D-Glyceraldehyde 3-phosphate (R01068, EC 4.1.2.13). Catalysed by fructose-bisphosphate aldolase, class II: BsLM_3740.

## Reaction sequence 2
1) 3-Phospho-D-glycerate => 3-Phosphonooxypyruvate. 3-Phospho-D-glycerate + NAD+ <=> 3-Phosphonooxypyruvate + NADH + H+ (R01513, EC 1.1.1.95). Catalysed by D-3-phosphoglycerate dehydrogenase / 2-oxoglutarate reductase: BsLM_1974, BsLM_2253.
2) 3-Phosphonooxypyruvate => O-Phospho-L-serine. O-Phospho-L-serine + 2-Oxoglutarate <=> 3-Phosphonooxypyruvate + L-Glutamate (R04173, EC 2.6.1.52). Catalysed by phosphoserine aminotransferase: BsLM_1043.
3) O-Phospho-L-serine => L-Serine. O-Phospho-L-serine + H2O <=> L-Serine + Orthophosphate (R00582, EC 3.1.3.3). Catalysed by phosphoserine phosphatase: BsLM_2873.

## Reaction sequence 3 (genes listed for only part of it)
1) Phosphoenolpyruvate => (2R)-O-Phospho-3-sulfolactate. (2R)-O-Phospho-3-sulfolactate <=> Sulfite + Phosphoenolpyruvate (R07476, EC 4.4.1.19). Catalysed by phosphosulfolactate synthase: BsLM_1140.
2) (2R)-O-Phospho-3-sulfolactate => (2R)-3-Sulfolactate. (2R)-O-Phospho-3-sulfolactate + H2O <=> (2R)-3-Sulfolactate + Orthophosphate (R05789, EC 3.1.3.71). Catalysed by 2-phosphosulfolactate phosphatase: BsLM_1139.
3) (2R)-3-Sulfolactate => 3-Sulfopyruvate. (2R)-3-Sulfolactate + NAD+ <=> 3-Sulfopyruvate + NADH + H+ (R07136, EC 1.1.1.37). Catalysed by malate dehydrogenase: BsLM_2892.
4) 3-Sulfopyruvate => Sulfoacetaldehyde. Reaction R05774. No gene is listed for this step.
5) Sulfoacetaldehyde => Coenzyme M. Reaction R09153. No gene is listed for this step.

## Further reactions
  Glycine => L-Serine. 5,10-Methylenetetrahydrofolate + Glycine + H2O <=> Tetrahydrofolate + L-Serine (R00945, EC 2.1.2.1). Catalysed by glycine hydroxymethyltransferase: BsLM_3717.
  2-Phospho-D-glycerate <=> Phosphoenolpyruvate. 2-Phospho-D-glycerate <=> Phosphoenolpyruvate + H2O (R00658, EC 4.2.1.11). Catalysed by enolase 1/2/3: BsLM_3395.
  Oxaloacetate => (S)-Malate. (S)-Malate + NAD+ <=> Oxaloacetate + NADH + H+ (R00342, EC 1.1.1.37). Catalysed by malate dehydrogenase: BsLM_2892.
  Acetate <=> Acetyl phosphate. ATP + Acetate <=> ADP + Acetyl phosphate (R00315, EC 2.7.2.1). Catalysed by acetate kinase: BsLM_2930.
  Acetyl phosphate <=> Acetyl-CoA. Acetyl-CoA + Orthophosphate <=> CoA + Acetyl phosphate (R00230, EC 2.3.1.8). Catalysed by phosphate acetyltransferase: BsLM_3796.
  Acetate <=> Acetyl-CoA. ATP + Acetate + CoA <=> AMP + Diphosphate + Acetyl-CoA (R00235, EC 6.2.1.1). Catalysed by acetyl-CoA synthetase: BsLM_2940, BsLM_2954.
  D-Fructose 1,6-bisphosphate => D-Fructose 6-phosphate. D-Fructose 1,6-bisphosphate + H2O <=> D-Fructose 6-phosphate + Orthophosphate (R00762, EC 3.1.3.11). Catalysed by fructose-1,6-bisphosphatase II: BsLM_3737; fructose-1,6-bisphosphatase III: BsLM_4061.
  L-Serine => 5,10-Methylenetetrahydromethanopterin. L-Serine + 5,6,7,8-Tetrahydromethanopterin <=> 5,10-Methylenetetrahydromethanopterin + Glycine + H2O (R09099, EC 2.1.2.1). Catalysed by glycine hydroxymethyltransferase: BsLM_3717.
  2-Phospho-D-glycerate <=> 3-Phospho-D-glycerate (R01518, EC 5.4.2.12). Catalysed by 2,3-bisphosphoglycerate-independent phosphoglycerate mutase: BsLM_3396.
  Formate => CO2. Formate + NAD+ <=> H+ + CO2 + NADH (R00519, EC 1.17.1.9). Catalysed by formate dehydrogenase major subunit: BsLM_1278, BsLM_2691.
  Formaldehyde => Formate. Formaldehyde + NAD+ + H2O <=> Formate + NADH + H+ (R00604, EC 1.2.1.46). Catalysed by glutathione-independent formaldehyde dehydrogenase: BsLM_4067.
  S-(Hydroxymethyl)glutathione => S-Formylglutathione. S-(Hydroxymethyl)glutathione + NAD+ <=> S-Formylglutathione + NADH + H+ (R06983, EC 1.1.1.284). Catalysed by S-(hydroxymethyl)glutathione dehydrogenase / alcohol dehydrogenase: BsLM_2649.

Name of this pathway: Methane metabolism - Bacillus sp. LM 4-2
KEGG pathway balm00680
Class: Metabolism > Energy metabolism

Methane is metabolized principally by methanotrophs and methanogens in the global carbon cycle. Methanotrophs consume methane as the only source of carbon, while methanogens produce methane as a metabolic byproduct. Methylotrophs, which are microorganisms that can obtain energy for growth by oxidizing one-carbon compounds, such as methanol and methane, are situated between methanotrophs and methanogens. Methanogens can obtain energy for growth by converting a limited number of substrates to methane under anaerobic conditions. Three types of methanogenic pathways are known: CO2 to methane, methanol to methane, and acetate to methane. Methanogens use 2-mercaptoethanesulfonate (CoM; coenzyme M) as the terminal methyl carrier in methanogenesis and have four enzymes for CoM biosynthesis. Coenzyme B-Coenzyme M heterodisulfide reductase (Hdr), requiring for the final reaction steps of methanogenic pathway, is divided into two types: cytoplasmic HdrABC in most methanogens and membrane-bound HdrED in Methanosarcina species. In methanotrophs and methyltrophs methane is oxidized to form formaldehyde, which is at the diverging point for further oxidation to CO2 for energy source and assimilation for biosynthesis. There are three pathways that convert formaldehyde to C2 or C3 compounds: serine pathway, ribulose monophosphate pathway, and xylulose monophosphate pathway. The first two pathways are found in prokaryotes and the third is found in yeast. As a special case of methylotrophs, various amines can be used as carbon sources in trimethylamine metabolism.

## Modules complete in this genome
  Serine biosynthesis, glycerate-3P => serine (M00020)
  Formaldehyde assimilation, ribulose monophosphate pathway (M00345)
